Stanieria-Cyanosphaera (paromita98/RECONSTRUCTION-OF-GENOME-SCALE-METABOLIC-MODEL): cob(II)yrinate a,c-diamide biosynthesis II (late cobalt incorporation)
Organism: Stanieria cyanosphaera
19 reactions and 6 genes.

reaction | equation | compartment | EC | gene rule | PMID
precorrin-6Y:NADP+ oxidoreductase | NADP + Precorrin 6B ⇌ H+ + NADPH + Precorrin 6A | cytosol | 1.3.1.54 | - | -
Precorrin 5 <=> Precorrin 6X | 2 H+ + Acetate + S-Adenosyl-homocysteine + Precorrin 6A → H2O + S-Adenosyl-L-methionine + Precorrin 5 | cytosol | 2.1.1.152 | - | -
S-Adenosyl-L-methionine:uroporphyrin-III C-methyltransferase | 2 S-Adenosyl-L-methionine + UroporphyrinogenIII ⇌ H+ + 2 S-Adenosyl-homocysteine + Precorrin 2 | cytosol | 2.1.1.107 | - | -
S-Adenosyl-L-methionine:precorrin-4 C20-methyltransferase | S-Adenosyl-L-methionine + Precorrin 2 ⇌ H+ + S-Adenosyl-homocysteine + Precorrin 3A | cytosol | 2.1.1.130 | - | -
S-Adenosyl-L-methionine:1-precorrin-6Y C5,15-methyltransferase (C-12-decarboxylating) | 2 S-Adenosyl-L-methionine + Precorrin 6B ⇌ 2 H+ + CO2 + 2 S-Adenosyl-homocysteine + Precorrin 8 | cytosol | 2.1.1.132 | NC_019748_1_1170697_1171881 | -
S-Adenosyl-L-methionine:precorrin-3B C17-methyltransferase | S-Adenosyl-L-methionine + Precorrin 3B ⇌ 2 H+ + S-Adenosyl-homocysteine + Precorrin 4 | cytosol | 2.1.1.131 | - | -
S-adenosyl-L-methionine:precorrin-4 C11 methyltransferase | S-Adenosyl-L-methionine + Precorrin 4 ⇌ H+ + S-Adenosyl-homocysteine + Precorrin 5 | cytosol | 2.1.1.133 | - | -
precorrin-3B C17-methyltransferase | S-Adenosyl-L-methionine + Cobalt-precorrin 3 ⇌ S-Adenosyl-homocysteine + Cobalt-precorrin 4 | cytosol | 2.1.1.131 | - | -
precorrin-6Y C5,15-methyltransferase (decarboxylating) | 2 S-Adenosyl-L-methionine + Cobalt-precorrin 6B ⇌ H+ + CO2 + 2 S-Adenosyl-homocysteine + Cobalt-precorrin 8 | cytosol | 2.1.1.132 | NC_019748_1_1170697_1171881 | -
S-adenosyl-L-methionine:uroporphyrinogen-III C-methyltransferase | S-Adenosyl-L-methionine + UroporphyrinogenIII ⇌ H+ + S-Adenosyl-homocysteine + Precorrin 1 | cytosol | 2.1.1.107 | - | -
S-adenosyl-L-methionine:precorrin-1 C-methyltransferase | S-Adenosyl-L-methionine + Precorrin 1 ⇌ S-Adenosyl-homocysteine + Precorrin 2 | cytosol | 2.1.1.107 | - | -
precorrin-8X methylmutase | Cobalt-precorrin 8 → Cobyrinate | cytosol | 5.4.99.61, 5.4.1.2 | NC_019748_1_1376483_1377037 | -
cobalt-precorrin-4 methyltransferase | S-Adenosyl-L-methionine + Cobalt-precorrin 4 → H+ + S-Adenosyl-homocysteine + Cobalt-precorrin 5 | cytosol | 2.1.1.133 | - | -
Precorrin 8X 11,12-methylmutase | 3 H+ + Precorrin 8 ⇌ Hydrogenobyrinate | cytosol | 5.4.99.61, 5.4.1.2 | NC_019748_1_1376483_1377037 | -
rxn06887 | 2 H2O + 2 ATP + 2 L-Glutamine + Hydrogenobyrinate → 2 Phosphate + 2 H+ + 2 ADP + 2 L-Glutamate + Hydrogenobyrinate diamide | cytosol | 6.3.5.9 | NC_019748_1_3878774_3880093 | -
hydrogenobyrinic-acid-a,c-diamide:cobalt cobalt-ligase (ADP-forming) | H2O + ATP + Co2+ + Hydrogenobyrinate diamide ⇌ Phosphate + 5 H+ + ADP + Cob(II)yrinate diamide | cytosol | 6.6.1.2 | NC_019748_1_1051449_1047583 and (NC_019748_1_3939816_3943577 or NC_019748_1_4955244_4951258) | -
precorrin-3A,NADH:oxygen oxidoreductase (20-hydroxylating) | 2 H+ + O2 + NADH + Precorrin 3A → H2O + NAD + Precorrin 3B | cytosol | 1.14.13.83 | - | -
rxn07588 | S-Adenosyl-L-methionine + Cobalt-precorrin 6B → CO2 + S-Adenosyl-homocysteine + Cobalt-precorrin 7 | cytosol | 2.1.1.132 | NC_019748_1_1170697_1171881 | -
precorrin-6A reductase | H+ + NADPH + Cobalt-precorrin 6 ⇌ NADP + Cobalt-precorrin 6B | cytosol | 1.3.1.54 | - | -